Cardiolipin Biosynthesis CL(15:0/i-15:0/i-15:0/18:0) (SMP0301034)

Organism: Mus musculus
Category: Metabolite Pathway / Metabolic

Description
Cardiolipin (CL) is an important component of the inner mitochondrial membrane where it constitutes about 20% of the total lipid composition. It is essential for the optimal function of numerous enzymes that are involved in mitochondrial energy metabolism (Wikipedia). Cardiolipin biosynthesis occurs mainly in the mitochondria, but there also exists an alternative synthesis route for CDP-diacylglycerol that takes place in the endoplasmic reticulum. This second route may supplement this pathway. All membrane-localized enzymes are coloured dark green in the image. First, dihydroxyacetone phosphate (or glycerone phosphate) from glycolysis is used by the cytosolic enzyme glycerol-3-phosphate dehydrogenase [NAD(+)] to synthesize sn-glycerol 3-phosphate. Second, the mitochondrial outer membrane enzyme glycerol-3-phosphate acyltransferase esterifies an acyl-group to the sn-1 position of sn-glycerol 3-phosphate to form 1-acyl-sn-glycerol 3-phosphate (lysophosphatidic acid or LPA). Third, the enzyme 1-acyl-sn-glycerol-3-phosphate acyltransferase converts LPA into phosphatidic acid (PA or 1,2-diacyl-sn-glycerol 3-phosphate) by esterifying an acyl-group to the sn-2 position of the glycerol backbone. PA is then transferred to the inner mitochondrial membrane to continue cardiolipin synthesis. Fourth, magnesium-dependent phosphatidate cytidylyltransferase catalyzes the conversion of PA into CDP-diacylglycerol. Fifth, CDP-diacylglycerol--glycerol-3-phosphate 3-phosphatidyltransferase synthesizes phosphatidylglycerophosphate (PGP). Sixth, phosphatidylglycerophosphatase and protein-tyrosine phosphatase dephosphorylates PGP to form phosphatidylglycerol (PG). Last, cardiolipin synthase catalyzes the synthesis of cardiolipin by transferring a phosphatidyl group from a second CDP-diacylglycerol to PG. It requires a divalent metal cation cofactor.

References
PMID 3027100, PMID 3755721, PMID 3015943, PMID 1721057, PMID 16682971, PMID 16141072